One subsystem of KBase model GCF_000186245.1, a genome-scale metabolic model of Nitratifractor salsuginis DSM 16511: 4 reactions and 4 genes.
The model file names no subsystems; reactions are grouped by the subsystem or pathway that their identifiers have in BiGG, VMH, KEGG or MetaCyc, so a group may be only a fragment of its pathway.

1. D-Fructose 1-phosphate D-glyceraldehyde-3-phosphate-lyase, EC 4.1.2.13
   D-fructose-1-phosphate <-> Glycerone-phosphate + D-Glyceraldehyde  (cytosol)
   Genes: NITSA_RS06920

2. D-Mannose 6-phosphate 1,6-phosphomutase, EC 5.4.2.8
   D-mannose-6-phosphate <-> D-Mannose1-phosphate  (cytosol)
   Genes: NITSA_RS07125 and NITSA_RS05045

3. GTP:alpha-D-mannose-1-phosphate guanylyltransferase, EC 2.7.7.13
   GTP + D-Mannose1-phosphate <-> PPi + GDP-mannose  (cytosol)
   Genes: NITSA_RS05045

4. GDP:D-mannose-1-phosphate guanylyltransferase, EC 2.7.7.22
   GDP + D-Mannose1-phosphate <-> Phosphate + GDP-mannose  (cytosol)
   Genes: NITSA_RS07200

Genes: NITSA_RS05045, NITSA_RS06920, NITSA_RS07200, NITSA_RS07125

Subsystem: Fructose and mannose metabolism